agita_genomic (mishakula-group/Dechloromonas_agitata_GSM): genome-scale metabolic model of an organism or community that the file does not name
File iEK643.xml in the GitHub repository mishakula-group/Dechloromonas_agitata_GSM.
gapseq version: 1.4.0 9d4ff30f; Sequence DB md5sum: 954ab58 (2024-11-06, Bacteria)

The model has 1770 reactions, 1439 metabolites and 609 genes. Metabolites by compartment: cytosol 1274, extracellular 150, periplasm 15.
The model file names no subsystems; reactions are grouped by the subsystem or pathway that their identifiers have in BiGG, VMH, KEGG or MetaCyc, so a group may be only a fragment of its pathway.

Subsystems (reactions, genes):
- Reactions with no subsystem: 295, 133
- Transport: 170, 109
- Exchange and demand reactions: 150, 0
- Cofactor and Prosthetic Group Biosynthesis: 69, 62
- Nucleotide Salvage Pathway: 57, 18
- Glycolysis / Gluconeogenesis: 31, 24
- Arginine and proline metabolism: 30, 20
- Fatty acid biosynthesis: 30, 23
- Alternate Carbon Metabolism: 25, 25
- Cell Envelope Biosynthesis: 24, 18
- Membrane Lipid Metabolism: 20, 18
- Purine metabolism: 19, 11
- Pyruvate metabolism: 18, 23
- Fructose and mannose metabolism: 17, 9
- Tyrosine, Tryptophan, and Phenylalanine Metabolism: 15, 18
- Propanoate metabolism: 15, 19
- Pentose phosphate pathway: 15, 6
- tRNA charging: 15, 16
- Purine and Pyrimidine Biosynthesis: 14, 10
- Tyrosine metabolism: 14, 5
- Transport, extracellular: 14, 5
- Threonine and Lysine Metabolism: 13, 13
- Histidine metabolism: 13, 13
- Valine, leucine and isoleucine degradation: 13, 13
- Citrate cycle (TCA cycle): 12, 10
- Amino sugar and nucleotide sugar metabolism: 12, 9
- Glycerophospholipid metabolism: 12, 5
- Valine, leucine and isoleucine biosynthesis: 12, 11
- Butanoate metabolism: 11, 17
- Pyrimidine metabolism: 11, 12
- Methionine Metabolism: 11, 9
- Folate biosynthesis: 11, 7
- Glycine, serine and threonine metabolism: 11, 11
- Glyoxylate and dicarboxylate metabolism: 11, 9
- Lipopolysaccharide Biosynthesis / Recycling: 11, 8
- Oxidative Phosphorylation: 10, 14
- Citric Acid Cycle: 10, 10
- alpha-Linolenic acid metabolism: 10, 5
- Pantothenate and CoA biosynthesis: 9, 10
- Tryptophan metabolism: 9, 11
- Cysteine Metabolism: 9, 9
- Cysteine and methionine metabolism: 9, 10
- Valine, leucine, and isoleucine metabolism: 9, 11
- Nitrogen metabolism: 8, 10
- Pentose and glucuronate interconversions: 8, 6
- Lysine biosynthesis: 8, 6
- Phenylalanine, tyrosine and tryptophan biosynthesis: 8, 8
- Inorganic Ion Transport and Metabolism: 8, 25
- Folate Metabolism: 8, 9
- Porphyrin and chlorophyll metabolism: 8, 3
- Lipopolysaccharide biosynthesis: 8, 5
- Drug metabolism - other enzymes: 8, 5
- Fatty Acid Metabolism: 7, 5
- Glutathione metabolism: 7, 5
- Alanine and Aspartate Metabolism: 7, 6
- Transport, Mitochondrial: 7, 4
- Transport, Outer Membrane Porin: 7, 1
- Methane metabolism: 6, 5
- Anaplerotic Reactions: 6, 6
- Nucleotides: 6, 5
- NAD Metabolism: 6, 6
- C5-Branched dibasic acid metabolism: 6, 3
- Selenocompound metabolism: 6, 5
- Terpenoid backbone biosynthesis: 6, 3
- Geraniol degradation: 6, 7
- Drug metabolism - cytochrome P450: 6, 3
- Carbohydrates and related molecules: 5, 6
- Riboflavin metabolism: 5, 5
- Alanine, aspartate and glutamate metabolism: 5, 4
- Fatty acid oxidation: 5, 2
- Lysine metabolism: 5, 8
- Thiamine metabolism: 5, 3
- Peptidoglycan biosynthesis: 5, 4
- Primary bile acid biosynthesis: 5, 2
- Xylene degradation: 5, 3
- Ubiquinone and other terpenoid-quinone biosynthesis: 5, 2
- Transport, Inner Membrane: 5, 9
- Benzoate degradation: 4, 3
- Nicotinate and nicotinamide metabolism: 4, 3
- Sulfur metabolism: 4, 5
- Nucleotide Metabolism: 4, 1
- beta-Alanine metabolism: 4, 4
- One carbon pool by folate: 4, 3
- Glycerolipid metabolism: 4, 4
- Biosynthesis of steroids: 4, 3
- Taurine and hypotaurine metabolism: 4, 3
- Selenoamino acid metabolism: 4, 7
- Fatty acid elongation: 4, 3
- Toluene degradation: 4, 3
- Biosynthesis of unsaturated fatty acids: 4, 2
- Glycine and Serine Metabolism: 3, 3
- Galactose metabolism: 3, 2
- Carbon fixation pathways in prokaryotes: 3, 1
- D-Glutamine and D-glutamate metabolism: 3, 3
- Phenylalanine metabolism: 3, 4
- Valine, leucine and isoleucine degradation;Valine, leucine and isoleucine biosynthesis: 3, 2
- Fatty acid activation: 3, 2
- Starch and sucrose metabolism: 3, 4
- Methylglyoxal Metabolism: 3, 4
- Aminosugar metabolism: 3, 1
- 1,2-propanediol biosynthesis from lactate (engineered): 3, 1
- Naphthalene degradation: 3, 3
- Fatty Acid Degradation: 3, 4
- Chlorocyclohexane and chlorobenzene degradation: 3, 3
- Chloroalkane and chloroalkene degradation: 3, 3
- Limonene and pinene degradation: 3, 3
- Energy Metabolism: 3, 5
- fructan biosynthesis: 2, 1
- Glutamate metabolism;Nitrogen metabolism: 2, 3
- Central Metabolism: 2, 1
- Glutamate metabolism;Nitrogen metabolism;Arginine and proline metabolism: 2, 4
- Amino Acid Metabolism: 2, 2
- Glutamate metabolism: 2, 3
- TCA cycle;CO2 fixation: 2, 4
- Aminosugars metabolism: 2, 5
- Glyoxylate Metabolism: 2, 2
- Polyamine metabolism: 2, 1
- Murein Recycling: 2, 2
- Aromatic Compound degradation: 2, 2
- Urea cycle and metabolism of amino groups: 2, 3
- VITAMIN A METABOLISM: 2, 3
- Aromatic Acid Breakdown: 2, 3
- Cyanoamino acid metabolism: 2, 0
- Fatty acid elongation in mitochondria: 2, 1
- TETRAHYDROBIOPTERIN METABOLISM: 2, 2
- Lipids: 2, 2
- Caprolactam degradation: 2, 3
- conversion of succinate to propanoate: 2, 3
- Aminobenzoate degradation: 2, 2
- Vitamins and Cofactor Biosynthesis: 2, 1
- Biosynthesis of ansamycins: 2, 1
- adenosylcobalamin biosynthesis II (aerobic): 2, 1
- Fluorobenzoate degradation: 2, 1
- superpathway of fatty acid biosynthesis II (plant): 2, 4
- superpathway of branched chain amino acid biosynthesis: 2, 1
- fatty acid alpha-oxidation I: 2, 2
- thiazole biosynthesis II (aerobic bacteria): 2, 2
- ROS Detoxification: 1, 1
- Glycolysis / Gluconeogenesis;Alanine and aspartate metabolism: 1, 4
- Cell wall: 1, 1
- Biomass and maintenance functions: 1, 6
- iron reduction and absorption: 1, 0
- Ascorbate and aldarate metabolism: 1, 1
- NAD/NADH phosphorylation and dephosphorylation: 1, 1
- Cofactor biosynthesis: Riboflavin biosynthesis: 1, 1
- acetyl-CoA biosynthesis II (NADP-dependent pyruvate dehydrogenase): 1, 1
- Carbon fixation;Pyruvate metabolism: 1, 2
- superoxide radicals degradation: 1, 1
- Other Amino Acid Metabolism: 1, 1
- Alanine and aspartate metabolism;Glycine, serine and threonine metabolism: 1, 1
- Urea cycle/amino group metabolism: 1, 0
- Cysteine metabolism;Sulfur metabolism: 1, 1
- Redox Metabolism: 1, 1
- S-methyl-L-methionine cycle: 1, 1
- Inositol Metabolism: 1, 2
- Glutamate metabolism;Glutathione metabolism: 1, 1
- beta-alanine biosynthesis II: 1, 3
- Carbon fixation: 1, 2
- Carbon fixation in photosynthetic organisms: 1, 1
- Synthesis and degradation of ketone bodies: 1, 1
- Xylose Metabolism: 1, 1
- Purine catabolism: 1, 1
- Glycine, serine, alanine, and threonine metabolism: 1, 1
- Glycine, serine and threonine metabolism;Lysine biosynthesis: 1, 1
- Methionine metabolism;Urea cycle and metabolism of amino groups: 1, 1
- L-lysine biosynthesis I: 1, 1
- Nucleotides and nucleic acids: 1, 1
- 1 2 Propanediol Catabolism: 1, 1
- Calvin cycle/Pentose phosphate pathway: 1, 1
- Alternate Carbon and Nitrogen source, Amines and Polyamines Metabolism: 1, 2
- Gluconeogenesis: 1, 1
- Complex Alcohol Metabolism: 1, 1
- Amino acids and related molecules: 1, 1
- Cofactor and Prosthetic Group Biosynthesis, Pantothenate and CoA Biosynthesis: 1, 1
- CoA Catabolism: 1, 2
- Lysine degradation: 1, 2
- Proline Metabolism: 1, 0
- oleate beta-oxidation (isomerase-dependent, yeast): 1, 1
- Purine metabolism (De novo): 1, 1
- Quinone Biosynthesis: 1, 1
- Ethylbenzene degradation: 1, 1
- Styrene degradation: 1, 1
- acetyl-CoA fermentation to butanoate II: 1, 2
- unsaturated, even numbered fatty acid beta-oxidation: 1, 2
- Peptidoglycan Metabolism: 1, 1
- Vitamin B6 metabolism: 1, 1
- L-leucine degradation III: 1, 1
- arsenate detoxification I (glutaredoxin): 1, 1
- Vitamin B12 metabolism: 1, 1
- fluoroacetate and fluorothreonine biosynthesis: 1, 2
- UREA CYCLE: 1, 1
- Transport, chloroplast: 1, 8
- long-chain fatty acid activation: 1, 2
- Aminoacyl-tRNA biosynthesis: 1, 1
- tRNA Metabolism: 1, 1
- Ether lipid metabolism: 1, 1
- NAD de novo biosynthesis IV (anaerobic): 1, 2
- superpathway of histidine, purine, and pyrimidine biosynthesis: 1, 1
- palmitate biosynthesis I (animals and fungi): 1, 1
- sporopollenin precursors biosynthesis: 1, 0
- TCA cycle VII (acetate-producers): 1, 0
- aerobic respiration I (cytochrome c): 1, 1
- pyruvate fermentation to propanoate I: 1, 1
- fatty acid salvage: 1, 2
- L-tryptophan degradation V (side chain pathway): 1, 2
- acetoin degradation: 1, 2
- Membrane bioenergetics: 1, 2
- Polyprenyl Metabolism: 1, 0
- L-malate degradation I: 1, 2
- superpathway of pyridoxal 5'-phosphate biosynthesis and salvage: 1, 1
- Retinol metabolism: 1, 2
- Streptomycin biosynthesis: 1, 1
- nitrate reduction I (denitrification): 1, 2
- CoA Biosynthesis: 1, 1
- L-methionine degradation II: 1, 2
- superpathway of fucose and rhamnose degradation: 1, 1
- coenzyme B/coenzyme M regeneration I (methanophenazine-dependent): 1, 2
- octane oxidation: 1, 2
- diethylphosphate degradation: 1, 1
- thiazole component of thiamine diphosphate biosynthesis I: 1, 2
- thiazole biosynthesis I (facultative anaerobic bacteria): 1, 2
- methylerythritol phosphate pathway II: 1, 1
- NAD phosphorylation and dephosphorylation: 1, 2
- superpathway of fatty acid biosynthesis initiation (E. coli): 1, 2
- 5'-deoxyadenosine degradation I: 1, 1
- 5,6-dimethylbenzimidazole biosynthesis II (anaerobic): 1, 1
- coenzyme B/coenzyme M regeneration IV (H2-dependent): 1, 1
- L-lysine degradation VI: 1, 0
- Lipid A-core biosynthesis (E. coli K-12): 1, 0
- superpathway of phospholipid biosynthesis I (bacteria): 1, 0
- Stickland Reaction: 1, 0
- L-cysteine degradation III: 1, 0

Biomass reaction Bacterial Gram-negative biomass reaction: 0.00394668 10-Formyltetrahydrofolate-c0 [cytosol] + 0.00394668 5-Methyltetrahydrofolate-c0 [cytosol] + 0.00394668 ACP-c0 [cytosol] + 0.00729445 Zn2+-c0 [cytosol] + 0.00394668 Calomide-c0 [cytosol] + 0.487625 L-Alanine-c0 [cytosol] + 0.00394668 S-Adenosyl-L-methionine-c0 [cytosol] + 0.280784 L-Arginine-c0 [cytosol] + 0.228824 L-Asparagine-c0 [cytosol] + 0.228824 L-Aspartate-c0 [cytosol] + 40.1655 ATP-c0 [cytosol] + 0.00729445 Ca2+-c0 [cytosol] + 0.00729445 Cl--c0 [periplasm] + 0.00394668 CoA-c0 [cytosol] + 0.00729445 Co2+-c0 [cytosol] + 0.013799 core oligosaccharide lipid A [cytosol] + 0.013799 Peptidoglycan polymer (n subunits) [cytosol] + 0.0104044 Diisoheptadecanoylphosphatidylethanolamine [cytosol] + 0.0104044 Dianteisoheptadecanoylphosphatidylethanolamine [cytosol] + 0.0104044 Diisoheptadecanoylphosphatidylglycerol [cytosol] + 0.0104044 Dianteisoheptadecanoylphosphatidylglycerol [cytosol] + 0.0104044 Stearoylcardiolipin (B. subtilis) [cytosol] + 0.0104044 Isoheptadecanoylcardiolipin (B. subtilis) [cytosol] + 0.0104044 Anteisoheptadecanoylcardiolipin (B. subtilis) [cytosol] + 0.126318 CTP-c0 [cytosol] + 0.00729445 Cu2+-c0 [cytosol] + 0.0869331 L-Cysteine-c0 [cytosol] + 0.0246833 dATP-c0 [cytosol] + 0.0254861 dCTP-c0 [cytosol] + 0.0254861 dGTP-c0 [cytosol] + 0.013799 Bactoprenyl diphosphate-c0 [cytosol] + 0.0246833 TTP-c0 [cytosol] + 0.00394668 FAD-c0 [cytosol] + 0.00729445 Fe2+-c0 [cytosol] + 0.00729445 fe3-c0 [cytosol] + 0.249808 L-Glutamine-c0 [cytosol] + 0.249808 L-Glutamate-c0 [cytosol] + 0.581552 Glycine-c0 [cytosol] + 0.00394668 GSH-c0 [cytosol] + 0.203372 GTP-c0 [cytosol] + 34.9229 H2O-c0 [cytosol] + 0.0899308 L-Histidine-c0 [cytosol] + 0.275788 L-Isoleucine-c0 [cytosol] + 0.00729445 K+-c0 [cytosol] + 0.427671 L-Leucine-c0 [cytosol] + 0.325749 L-Lysine-c0 [cytosol] + 0.145888 L-Methionine-c0 [cytosol] + 0.00729445 Mg-c0 [cytosol] + 0.00729445 Mn2+-c0 [cytosol] + 0.00394668 NAD-c0 [cytosol] + 0.00394668 NADP-c0 [cytosol] + 0.0104044 phosphatidylethanolamine dioctadecanoyl-c0 [cytosol] + 0.0104044 Phosphatidylglycerol dioctadecanoyl-c0 [cytosol] + 0.175865 L-Phenylalanine-c0 [cytosol] + 0.00394668 Heme-c0 [cytosol] + 0.209839 L-Proline-c0 [cytosol] + 0.00394668 Putrescine-c0 [cytosol] + 0.00394668 Pyridoxal phosphate [cytosol] + 0.00394668 Riboflavin-c0 [cytosol] + 0.204842 L-Serine-c0 [cytosol] + 0.00394668 Siroheme [cytosol] + 0.00729445 Sulfate-c0 [cytosol] + 0.00394668 Spermidine-c0 [cytosol] + 0.00394668 Tetrahydrofolate-c0 [cytosol] + 0.00394668 TPP-c0 [cytosol] + 0.240815 L-Threonine-c0 [cytosol] + 0.0539585 L-Tryptophan-c0 [cytosol] + 0.130899 L-Tyrosine-c0 [cytosol] + 0.136423 UTP-c0 [cytosol] + 0.401691 L-Valine-c0 [cytosol] => 0.00394668 apo-ACP [cytosol] + 40 ADP-c0 [cytosol] + 0.00394668 Cobinamide [cytosol] + Biomass [cytosol] + 0.013799 Peptidoglycan polymer (n-1 subunits) [cytosol] + 0.00394668 Dimethylbenzimidazole-c0 [cytosol] + 40 H+-c0 [cytosol] + 39.9927 Phosphate-c0 [cytosol] + 0.731928 PPi-c0 [cytosol]